One subsystem of Idiomarina loihiensis L2TR (ModelSEED/ProjectNotebooks), a genome-scale metabolic model of Idiomarina loihiensis L2TR: 15 reactions and 13 genes.
The model file names no subsystems; reactions are grouped by the subsystem or pathway that their identifiers have in BiGG, VMH, KEGG or MetaCyc, so a group may be only a fragment of its pathway.

1. GTP 7,8-8,9-dihydrolase, EC 3.5.4.16
   H2O + GTP -> Formamidopyrimidine nucleoside triphosphate  (cytosol)
   Genes: peg_612

2. Formamidopyrimidine nucleoside triphosphate 7,8-8,9-dihydrolase, EC 3.5.4.16
   H2O + Formamidopyrimidine nucleoside triphosphate <-> H+ + 2,5-Diaminopyrimidine nucleoside triphosphate + Formate  (cytosol)
   Genes: peg_612

3. GTP 7,8-8,9-dihydrolase, EC 3.5.4.16
   2,5-Diaminopyrimidine nucleoside triphosphate <-> 2,5-Diamino-6-(5'-triphosphoryl-3',4'-trihydroxy-2'-oxopentyl)- amino-4-oxopyrimidine  (cytosol)
   Genes: peg_612

4. 2-Amino-4-hydroxy-6-(erythro-1,2,3-trihydroxypropyl), EC 3.5.4.16
   2,5-Diamino-6-(5'-triphosphoryl-3',4'-trihydroxy-2'-oxopentyl)- amino-4-oxopyrimidine -> H2O + 7,8-Dihydroneopterin 3'-triphosphate  (cytosol)
   Genes: peg_612

5. 2-Amino-4-hydroxy-6-(erythro-1,2,3-trihydroxypropyl), EC 3.1.3.1
   3 H2O + 7,8-Dihydroneopterin 3'-triphosphate -> 3 Phosphate + 3 H+ + Dihydroneopterin  (cytosol)
   Genes: peg_1998

6. 2-Amino-4-hydroxy-6-(D-erythro-1,2,3-trihydroxypropyl)-7,8-, EC 4.1.2.25
   Dihydroneopterin <-> Glycolaldehyde + 6-hydroxymethyl dihydropterin  (cytosol)
   Genes: peg_1975

7. ATP:2-amino-4-hydroxy-6-hydroxymethyl-7,8-dihydropteridine, EC 2.7.6.3
   ATP + 6-hydroxymethyl dihydropterin <-> 2-Amino-4-hydroxy-6-hydroxymethyl-7-8-dihydropteridinediphosphate + AMP  (cytosol)
   Genes: peg_2240 or peg_1105 or peg_1974

8. 2-Amino-4-hydroxy-6-hydroxymethyl-7,8-dihydropteridine-, EC 2.5.1.15
   2-Amino-4-hydroxy-6-hydroxymethyl-7-8-dihydropteridinediphosphate + ABEE -> Dihydropteroate + PPi  (cytosol)
   Genes: peg_1040

9. 7,8-dihydropteroate:L-glutamate ligase (ADP-forming), EC 6.3.2.12, 6.3.2.17
   Dihydropteroate + ATP + L-Glutamate -> Phosphate + Dihydrofolate + H+ + ADP  (cytosol)
   Genes: peg_783

10. 2-Amino-4-hydroxy-6-hydroxymethyl-7,8-dihydropteridine:4-, EC 2.5.1.15
   ABEE + 6-hydroxymethyl dihydropterin <-> H2O + Dihydropteroate  (cytosol)
   Genes: peg_1040

11. chorismate:L-glutamine aminotransferase, EC 2.6.1.85
   Chorismate + L-Glutamine <-> L-Glutamate + ADC  (cytosol)
   Genes: peg_1623 or peg_1517 or peg_2308

12. Tetrahydrofolate:L-glutamate gamma-ligase (ADP-forming), EC 6.3.2.17
   ATP + L-Glutamate + Tetrahydrofolate -> THF-L-glutamate + Phosphate + H+ + ADP  (cytosol)
   Genes: peg_783

13. 4-amino-4-deoxychorismate pyruvate-lyase, EC 4.1.3.38
   ADC -> ABEE + H+ + Pyruvate  (cytosol)
   Genes: peg_1590

14. NADH:6,7-dihydropteridine oxidoreductase, EC 1.5.1.34, 1.6.99.7
   NADH + Dihydrobiopterin + H+ <-> Tetrahydrobiopterin + NAD  (cytosol)
   Genes: peg_2064

15. NADPH:6,7-dihydropteridine oxidoreductase, EC 1.5.1.34
   Dihydrobiopterin + NADPH + H+ <-> Tetrahydrobiopterin + NADP  (cytosol)
   Genes: peg_2064

Genes: peg_612, peg_1590, peg_2240, peg_1105, peg_1974, peg_1975, peg_783, peg_1623, peg_1517, peg_2308, peg_1040, peg_2064, peg_1998

Subsystem: Folate biosynthesis